One subsystem of halo_metacyc_kegg (Halo-GEM), a genome-scale metabolic model of an organism that the file does not name: 5 reactions and 6 genes.

reaction | equation | compartment | EC | gene rule | PMID
arginine N-succinyltransferase;arginine succinyltransferase | L-arginine + succinyl-CoA -> coenzyme A + N2-succinyl-L-arginine + H+ | system | 2.3.1.109 | TD01GL002785 or TD01GL002786 | -
N-succinylarginine dihydrolase | N2-succinyl-L-arginine + 2 H+ + 2 H2O -> 2 ammonium + CO2 + N2-succinyl-L-ornithine | system | 3.5.3.23 | TD01GL002783 | -
succinylornithine transaminase | 2-oxoglutarate + N2-succinyl-L-ornithine <-> N2-succinyl-L-glutamate 5-semialdehyde + L-glutamate | system | 2.6.1.81 | TD01GL002787 | -
succinylglutamate semialdehyde dehydrogenase | N2-succinyl-L-glutamate 5-semialdehyde + NAD+ + H2O -> N2-succinylglutamate + NADH + 2 H+ | system | 1.2.1.71 | TD01GL002784 | -
succinylglutamate desuccinylase | N2-succinylglutamate + H2O -> L-glutamate + succinate | system | 3.5.1.96 | TD01GL002679 | -

Subsystem: L-arginine degradation II (AST pathway)